Nucleotide metabolism - Mycolicibacterium phlei
KEGG pathway mphl01232
Organism: Mycolicibacterium phlei (Prokaryotes > Bacteria > Actinomycetota > Mycolicibacterium)
Derived from the reference map by orthology, which does not show that the pathway is active here.
Only part of this genome's gene assignments is listed here.
Class: Pathway map

## Deoxyribonucleotide biosynthesis, ADP/GDP/CDP/UDP => dATP/dGTP/dCTP/dUTP (module M00053, complete in this genome)
Step 1: ADP => dADP. dADP + Thioredoxin disulfide + H2O <=> Thioredoxin + ADP (R02017, EC 1.17.4.1). Catalysed by ribonucleoside-diphosphate reductase alpha chain: nrdE2 (MPHLCCUG_01952), nrdZ (MPHLCCUG_02748); ribonucleoside-diphosphate reductase beta chain: nrdF2 (MPHLCCUG_01965).
Step 2: dADP <=> dATP. ATP + dADP <=> ADP + dATP (R01137, EC 2.7.4.6). Catalysed by nucleoside-diphosphate kinase: ndkA (MPHLCCUG_03596).
Step 3: New starting compound: GDP => dGDP. dGDP + Thioredoxin disulfide + H2O <=> GDP + Thioredoxin (R02019, EC 1.17.4.1). Catalysed by ribonucleoside-diphosphate reductase alpha chain: nrdE2, nrdZ; ribonucleoside-diphosphate reductase beta chain: nrdF2.
Step 4: dGDP <=> dGTP. ATP + dGDP <=> ADP + dGTP (R01857, EC 2.7.4.6). Catalysed by nucleoside-diphosphate kinase: ndkA.
Step 5: New starting compound: CDP => dCDP. dCDP + Thioredoxin disulfide + H2O <=> Thioredoxin + CDP (R02024, EC 1.17.4.1). Catalysed by ribonucleoside-diphosphate reductase alpha chain: nrdE2, nrdZ; ribonucleoside-diphosphate reductase beta chain: nrdF2.
Step 6: dCDP <=> dCTP. ATP + dCDP <=> ADP + dCTP (R02326, EC 2.7.4.6). Catalysed by nucleoside-diphosphate kinase: ndkA.
Step 7: New starting compound: UDP <=> dUDP. dUDP + Thioredoxin disulfide + H2O <=> Thioredoxin + UDP (R02018, EC 1.17.4.1). Catalysed by ribonucleoside-diphosphate reductase alpha chain: nrdE2, nrdZ; ribonucleoside-diphosphate reductase beta chain: nrdF2.
Step 8: dUDP <=> dUTP. ATP + dUDP <=> ADP + dUTP (R02331, EC 2.7.4.6). Catalysed by nucleoside-diphosphate kinase: ndkA.

## Pyrimidine deoxyribonucleotide biosynthesis, UDP => dTTP (module M00938, complete in this genome)
Step 1: UDP <=> dUDP. Reaction R02018 (nrdE2, nrdZ, nrdF2), as in step 7 of module M00053.
Step 2: dUDP <=> dUTP. Reaction R02331 (ndkA), as in step 8 of module M00053.
Step 3: dUTP => dUMP. dUTP + H2O <=> dUMP + Diphosphate (R02100, EC 3.6.1.23). Catalysed by dUTP diphosphatase: dut (MPHLCCUG_03102).
Step 4: dUMP => dTMP. dUMP + 5,10-Methylenetetrahydrofolate <=> Dihydrofolate + dTMP (R02101, EC 2.1.1.45). Catalysed by thymidylate synthase: thyA (MPHLCCUG_03167). Alternatively: 5,10-Methylenetetrahydrofolate + dUMP + NADPH + H+ <=> Tetrahydrofolate + dTMP + NADP+ (R06613, EC 2.1.1.148). Catalysed by thymidylate synthase (FAD): thyX (MPHLCCUG_03163).
Step 5: dTMP => dTDP. ATP + dTMP <=> ADP + dTDP (R02094, EC 2.7.4.9). Catalysed by dTMP kinase: tmk (MPHLCCUG_01650).
Step 6: dTDP <=> dTTP. ATP + dTDP <=> ADP + dTTP (R02093, EC 2.7.4.6). Catalysed by nucleoside-diphosphate kinase: ndkA.

## Guanine ribonucleotide biosynthesis, IMP => GDP,GTP (module M00050, complete in this genome)
Step 1: IMP => Xanthosine 5'-phosphate. IMP + NAD+ + H2O <=> Xanthosine 5'-phosphate + NADH + H+ (R01130, EC 1.1.1.205). Catalysed by IMP dehydrogenase: guaB_1 (MPHLCCUG_01451), MPHLCCUG_01452.
Step 2: Xanthosine 5'-phosphate => GMP. ATP + Xanthosine 5'-phosphate + Ammonia <=> AMP + Diphosphate + GMP (R01230, EC 6.3.5.2). Catalysed by GMP synthase (glutamine-hydrolysing): guaA_1 (MPHLCCUG_01459), guaA_2 (MPHLCCUG_02482). Alternatively: ATP + Xanthosine 5'-phosphate + L-Glutamine + H2O <=> AMP + Diphosphate + GMP + L-Glutamate (R01231, EC 6.3.5.2). Catalysed by GMP synthase (glutamine-hydrolysing): guaA_1, guaA_2.
Step 3: GMP <=> GDP. ATP + GMP <=> ADP + GDP (R00332, EC 2.7.4.8). Catalysed by guanylate kinase: gmk (MPHLCCUG_02936).
Step 4: GDP <=> GTP. ATP + GDP <=> ADP + GTP (R00330, EC 2.7.4.6). Catalysed by nucleoside-diphosphate kinase: ndkA.

## Pyrimidine ribonucleotide biosynthesis, UMP => UDP/UTP,CDP/CTP (module M00052, complete in this genome)
Step 1: UMP <=> UDP. ATP + UMP <=> ADP + UDP (R00158, EC 2.7.4.22). Catalysed by uridylate kinase: pyrH (MPHLCCUG_02171).
Step 2: UDP <=> UTP. ATP + UDP <=> ADP + UTP (R00156, EC 2.7.4.6). Catalysed by nucleoside-diphosphate kinase: ndkA.
Step 3: UTP => CTP. ATP + UTP + Ammonia <=> ADP + Orthophosphate + CTP (R00571, EC 6.3.4.2). Catalysed by CTP synthase: pyrG (MPHLCCUG_02277). Alternatively: ATP + UTP + L-Glutamine + H2O <=> ADP + Orthophosphate + CTP + L-Glutamate (R00573, EC 6.3.4.2). Catalysed by CTP synthase: pyrG.
Step 4: CTP <=> CDP. ATP + CDP <=> ADP + CTP (R00570, EC 2.7.4.6). Catalysed by nucleoside-diphosphate kinase: ndkA.

## Adenine ribonucleotide biosynthesis, IMP => ADP,ATP (module M00049, complete in this genome)
Step 1: IMP => N6-(1,2-Dicarboxyethyl)-AMP. GTP + IMP + L-Aspartate <=> GDP + Orthophosphate + N6-(1,2-Dicarboxyethyl)-AMP (R01135, EC 6.3.4.4). Catalysed by adenylosuccinate synthase: purA (MPHLCCUG_04664).
Step 2: N6-(1,2-Dicarboxyethyl)-AMP => AMP. N6-(1,2-Dicarboxyethyl)-AMP <=> Fumarate + AMP (R01083, EC 4.3.2.2). Catalysed by adenylosuccinate lyase: purB (MPHLCCUG_00671).
Step 3: AMP <=> ADP. ATP + AMP <=> 2 ADP (R00127, EC 2.7.4.3). Catalysed by adenylate kinase: adk (MPHLCCUG_01352).
Step 4: ADP <=> ATP. ATP + NDP <=> ADP + Nucleoside triphosphate (R00331, EC 2.7.4.6). Catalysed by nucleoside-diphosphate kinase: ndkA.

## Adenine ribonucleotide degradation, AMP => Urate (module M00958, partly present)
Step 1: AMP => IMP. Reaction R00181.
Step 2: IMP => Inosine. IMP + H2O <=> Inosine + Orthophosphate (R01126, EC 3.1.3.5). Catalysed by 5'-nucleotidase: MPHLCCUG_01997; 5'-nucleotidase: nagD_1 (MPHLCCUG_02139).
Step 3: From the substrate of step 1: AMP => Adenosine. AMP + H2O <=> Adenosine + Orthophosphate (R00183, EC 3.1.3.5). Catalysed by 5'-nucleotidase: MPHLCCUG_01997; 5'-nucleotidase: nagD_1.
Step 4: Adenosine => Inosine. Adenosine + H2O <=> Inosine + Ammonia (R01560, EC 3.5.4.4). Catalysed by adenosine deaminase: MPHLCCUG_01514; purine-nucleoside/S-methyl-5'-thioadenosine phosphorylase / adenosine deaminase: yfiH (MPHLCCUG_03287).
Step 5: Inosine <=> Hypoxanthine. Inosine + Orthophosphate <=> Hypoxanthine + alpha-D-Ribose 1-phosphate (R01863, EC 2.4.2.1). Catalysed by purine-nucleoside phosphorylase: punA (MPHLCCUG_01522); purine-nucleoside/S-methyl-5'-thioadenosine phosphorylase / adenosine deaminase: yfiH.
Step 6: Hypoxanthine => Xanthine. Hypoxanthine + NAD+ + H2O <=> Xanthine + NADH + H+ (R01768, EC 1.17.1.4). Catalysed by xanthine dehydrogenase YagR molybdenum-binding subunit: xdhA (MPHLCCUG_01563).
Step 7: Xanthine => Urate. Xanthine + NAD+ + H2O <=> Urate + NADH + H+ (R02103, EC 1.17.1.4). Catalysed by xanthine dehydrogenase YagR molybdenum-binding subunit: xdhA.

## Guanine ribonucleotide degradation, GMP => Urate (module M00959, partly present)
Step 1: GMP => Guanosine. GMP + H2O <=> Guanosine + Orthophosphate (R01227, EC 3.1.3.5). Catalysed by 5'-nucleotidase: MPHLCCUG_01997; 5'-nucleotidase: nagD_1.
Step 2: Guanosine <=> Guanine. Guanosine + Orthophosphate <=> Guanine + alpha-D-Ribose 1-phosphate (R02147, EC 2.4.2.1). Catalysed by purine-nucleoside phosphorylase: punA; purine-nucleoside/S-methyl-5'-thioadenosine phosphorylase / adenosine deaminase: yfiH.
Step 3: Guanine => Xanthine. Reaction R01676.
Step 4: Xanthine => Urate. Reaction R02103 (xdhA), as in step 7 of module M00958.

## Further reactions
  Adenine <=> AMP. AMP + Diphosphate <=> Adenine + 5-Phospho-alpha-D-ribose 1-diphosphate (R00190, EC 2.4.2.7). Catalysed by adenine phosphoribosyltransferase: apt (MPHLCCUG_03017).
  Hypoxanthine => IMP. IMP + Diphosphate <=> Hypoxanthine + 5-Phospho-alpha-D-ribose 1-diphosphate (R01132, EC 2.4.2.8). Catalysed by hypoxanthine phosphoribosyltransferase: hpt (MPHLCCUG_00434).
  GMP => IMP. IMP + Ammonia + NADP+ <=> GMP + NADPH + H+ (R01134, EC 1.7.1.7). Catalysed by GMP reductase: guaB_2 (MPHLCCUG_02365).
  dGTP => Deoxyguanosine. dGTP + H2O <=> Deoxyguanosine + Triphosphate (R01856, EC 3.1.5.1). Catalysed by dGTPase: dgt (MPHLCCUG_03455).
  dGMP => Deoxyguanosine. dGMP + H2O <=> Deoxyguanosine + Orthophosphate (R01968, EC 3.1.3.5). Catalysed by 5'-nucleotidase: MPHLCCUG_01997; 5'-nucleotidase: nagD_1.
  Deoxyguanosine <=> Guanine. Deoxyguanosine + Orthophosphate <=> Guanine + 2-Deoxy-D-ribose 1-phosphate (R01969, EC 2.4.2.1). Catalysed by purine-nucleoside phosphorylase: punA.
  Guanine => GMP. GMP + Diphosphate <=> Guanine + 5-Phospho-alpha-D-ribose 1-diphosphate (R01229, EC 2.4.2.8). Catalysed by hypoxanthine phosphoribosyltransferase: hpt.
  dGMP <=> dGDP. ATP + dGMP <=> ADP + dGDP (R02090, EC 2.7.4.8). Catalysed by guanylate kinase: gmk.
  Uracil => UMP. UMP + Diphosphate <=> Uracil + 5-Phospho-alpha-D-ribose 1-diphosphate (R00966, EC 2.4.2.9). Catalysed by uracil phosphoribosyltransferase: upp (MPHLCCUG_01518); pyrimidine operon attenuation protein / uracil phosphoribosyltransferase: pyrR (MPHLCCUG_02944).
  UMP => Uridine. UMP + H2O <=> Uridine + Orthophosphate (R00963, EC 3.1.3.5). Catalysed by 5'-nucleotidase: MPHLCCUG_01997; 5'-nucleotidase: nagD_1.
  CMP => Cytidine. CMP + H2O <=> Cytidine + Orthophosphate (R00511, EC 3.1.3.5). Catalysed by 5'-nucleotidase: MPHLCCUG_01997; 5'-nucleotidase: nagD_1.
  CMP <=> CDP. ATP + CMP <=> ADP + CDP (R00512, EC 2.7.4.25). Catalysed by CMP/dCMP kinase: cmk (MPHLCCUG_02285).
  Cytidine => Uridine. Cytidine + H2O <=> Uridine + Ammonia (R01878, EC 3.5.4.5). Catalysed by cytidine deaminase: cdd (MPHLCCUG_01512).
  dUMP => dUDP. ATP + dUMP <=> ADP + dUDP (R02098, EC 2.7.4.9). Catalysed by dTMP kinase: tmk.
  dUMP => Deoxyuridine. dUMP + H2O <=> Deoxyuridine + Orthophosphate (R02102, EC 3.1.3.5). Catalysed by 5'-nucleotidase: MPHLCCUG_01997; 5'-nucleotidase: nagD_1.
  dCMP => Deoxycytidine. dCMP + H2O <=> Deoxycytidine + Orthophosphate (R01664, EC 3.1.3.5). Catalysed by 5'-nucleotidase: MPHLCCUG_01997; 5'-nucleotidase: nagD_1.
  dCMP <=> dCDP. ATP + dCMP <=> ADP + dCDP (R01665, EC 2.7.4.25). Catalysed by CMP/dCMP kinase: cmk.
  Deoxycytidine => Deoxyuridine. Deoxycytidine + H2O <=> Deoxyuridine + Ammonia (R02485, EC 3.5.4.5). Catalysed by cytidine deaminase: cdd.
  dCTP => dUTP. dCTP + H2O <=> dUTP + Ammonia (R02325, EC 3.5.4.13). Catalysed by dCTP deaminase: dcd (MPHLCCUG_04723).
  dTMP => Thymidine. dTMP + H2O <=> Thymidine + Orthophosphate (R01569, EC 3.1.3.5). Catalysed by 5'-nucleotidase: MPHLCCUG_01997; 5'-nucleotidase: nagD_1.
  Thymidine <=> Thymine. Thymidine + Orthophosphate <=> Thymine + 2-Deoxy-D-ribose 1-phosphate (R01570, EC 2.4.2.4). Catalysed by thymidine phosphorylase: pdp (MPHLCCUG_01513).
  dTTP => dTMP. dTTP + H2O <=> dTMP + Diphosphate (R11323, EC 3.6.1.9, 3.6.1.-). Catalysed by nucleoside triphosphate diphosphatase: mazG (MPHLCCUG_04358); nucleoside triphosphate pyrophosphatase: yhdE (MPHLCCUG_01590).
  Inosine => Hypoxanthine. Inosine + H2O <=> Hypoxanthine + D-Ribose (R01770, EC 3.2.2.1). Catalysed by purine nucleosidase: rihA (MPHLCCUG_01462).
  Adenosine <=> AMP. ATP + Adenosine <=> ADP + AMP (R00185, EC 2.7.1.20). Catalysed by adenosine kinase: adoK (MPHLCCUG_03334).
  Adenosine => Adenine. Adenosine + H2O <=> Adenine + D-Ribose (R01245, EC 3.2.2.1). Catalysed by purine nucleosidase: rihA.
  Adenosine <=> Adenine. Adenosine + Orthophosphate <=> Adenine + alpha-D-Ribose 1-phosphate (R01561, EC 2.4.2.1). Catalysed by purine-nucleoside phosphorylase: punA; purine-nucleoside/S-methyl-5'-thioadenosine phosphorylase / adenosine deaminase: yfiH.
  Xanthine => Xanthosine 5'-phosphate. Xanthosine 5'-phosphate + Diphosphate <=> Xanthine + 5-Phospho-alpha-D-ribose 1-diphosphate (R02142, EC 2.4.2.8). Catalysed by hypoxanthine phosphoribosyltransferase: hpt.
  Xanthosine 5'-phosphate => Xanthosine. Xanthosine 5'-phosphate + H2O <=> Xanthosine + Orthophosphate (R02719, EC 3.1.3.5). Catalysed by 5'-nucleotidase: MPHLCCUG_01997; 5'-nucleotidase: nagD_1.
  Xanthosine => Xanthine. Xanthosine + H2O <=> Xanthine + D-Ribose (R02143, EC 3.2.2.1). Catalysed by purine nucleosidase: rihA.
  Xanthosine <=> Xanthine. Xanthosine + Orthophosphate <=> Xanthine + alpha-D-Ribose 1-phosphate (R02297, EC 2.4.2.1). Catalysed by purine-nucleoside phosphorylase: punA.
  ATP => AMP. ATP + H2O <=> AMP + Diphosphate (R00087, EC 3.6.1.9). Catalysed by nucleoside triphosphate diphosphatase: mazG.
  GTP => GMP. GTP + H2O <=> GMP + Diphosphate (R00426, EC 3.6.1.9). Catalysed by nucleoside triphosphate diphosphatase: mazG.
  UTP => UMP. UTP + H2O <=> UMP + Diphosphate (R00662, EC 3.6.1.9, 3.6.1.-). Catalysed by nucleoside triphosphate diphosphatase: mazG; nucleoside triphosphate pyrophosphatase: yhdE.
  CTP => CMP. CTP + H2O <=> CMP + Diphosphate (R00515, EC 3.6.1.9, 3.6.1.-). Catalysed by nucleoside triphosphate diphosphatase: mazG; nucleoside triphosphate pyrophosphatase: yhdE.
  Guanosine => Guanine. Guanosine + H2O <=> Guanine + D-Ribose (R01677, EC 3.2.2.1). Catalysed by purine nucleosidase: rihA.
  XTP => Xanthosine 5'-phosphate. XTP + H2O <=> Xanthosine 5'-phosphate + Diphosphate (R02720, EC 3.6.1.66). Catalysed by XTP/dITP diphosphohydrolase: MPHLCCUG_03877.
  dIDP <=> dITP. ATP + dIDP <=> ADP + dITP (R03530, EC 2.7.4.6). Catalysed by nucleoside-diphosphate kinase: ndkA.
  dITP => 2'-Deoxyinosine 5'-phosphate. dITP + H2O <=> 2'-Deoxyinosine 5'-phosphate + Diphosphate (R03531, EC 3.6.1.66). Catalysed by XTP/dITP diphosphohydrolase: MPHLCCUG_03877.
  2'-Deoxyinosine 5'-phosphate => Deoxyinosine. 2'-Deoxyinosine 5'-phosphate + H2O <=> Deoxyinosine + Orthophosphate (R12958, EC 3.1.3.5). Catalysed by 5'-nucleotidase: MPHLCCUG_01997; 5'-nucleotidase: nagD_1.
  Deoxyinosine <=> Hypoxanthine. Deoxyinosine + Orthophosphate <=> Hypoxanthine + 2-Deoxy-D-ribose 1-phosphate (R02748, EC 2.4.2.1). Catalysed by purine-nucleoside phosphorylase: punA.
  IDP <=> ITP. ATP + IDP <=> ADP + ITP (R00722, EC 2.7.4.6). Catalysed by nucleoside-diphosphate kinase: ndkA.
  dAMP <=> dADP. ATP + dAMP <=> ADP + dADP (R01547, EC 2.7.4.3). Catalysed by adenylate kinase: adk.
  dAMP => Deoxyadenosine. dAMP + H2O <=> Deoxyadenosine + Orthophosphate (R02088, EC 3.1.3.5). Catalysed by 5'-nucleotidase: MPHLCCUG_01997; 5'-nucleotidase: nagD_1.
  Deoxyadenosine => Deoxyinosine. Deoxyadenosine + H2O <=> Deoxyinosine + Ammonia (R02556, EC 3.5.4.4). Catalysed by adenosine deaminase: MPHLCCUG_01514.
  Deoxyadenosine <=> Adenine. Deoxyadenosine + Orthophosphate <=> Adenine + 2-Deoxy-D-ribose 1-phosphate (R02557, EC 2.4.2.1). Catalysed by purine-nucleoside phosphorylase: punA.

## Modules complete in this genome
  Adenine ribonucleotide biosynthesis, IMP => ADP,ATP (M00049)
  Guanine ribonucleotide biosynthesis, IMP => GDP,GTP (M00050)
  Pyrimidine ribonucleotide biosynthesis, UMP => UDP/UTP,CDP/CTP (M00052)
  Deoxyribonucleotide biosynthesis, ADP/GDP/CDP/UDP => dATP/dGTP/dCTP/dUTP (M00053)
  Pyrimidine deoxyribonucleotide biosynthesis, UDP => dTTP (M00938)
